ATP-driven transport in an organism or community that the file does not name
Subsystem of P3_C1 (Mvgnu/glyclact), a genome-scale metabolic model of an organism or community that the file does not name. It holds 12 reactions and 9 genes.
The model file names no subsystems; reactions are grouped by the subsystem or pathway that their identifiers have in BiGG, VMH, KEGG or MetaCyc, so a group may be only a fragment of its pathway.

- L-Arginine [extracellular space] + ATP [cytosol] + H2O [cytosol] => ADP [cytosol] + L-Arginine [cytosol] + H+ [cytosol] + Phosphate [cytosol]. L-arginine transport via ABC system (EC 3.6.3.21), encoded by JPAIHIEJ_00543 or JPAIHIEJ_01506 or (JPAIHIEJ_00971 and JPAIHIEJ_00972 and JPAIHIEJ_01801).
- L-Asparagine [extracellular space] + ATP [cytosol] + H2O [cytosol] => ADP [cytosol] + L-Asparagine [cytosol] + H+ [cytosol] + Phosphate [cytosol]. L-asparagine transport via ABC system, encoded by JPAIHIEJ_00543 or JPAIHIEJ_01506.
- ATP [cytosol] + Glycine [extracellular space] + H2O [cytosol] => ADP [cytosol] + Glycine [cytosol] + H+ [cytosol] + Phosphate [cytosol]. Glycine transport via ABC system, encoded by JPAIHIEJ_00543 or JPAIHIEJ_01506.
- ATP [cytosol] + H2O [cytosol] + L-Lysine [extracellular space] => ADP [cytosol] + H+ [cytosol] + L-Lysine [cytosol] + Phosphate [cytosol]. L-lysine transport via ABC system (EC 3.6.3.21), encoded by JPAIHIEJ_00543 or JPAIHIEJ_01506.
- ATP [cytosol] + H2O [cytosol] + Sodium [extracellular space] => ADP [cytosol] + H+ [cytosol] + Sodium [cytosol] + Phosphate [cytosol]. NAabc, encoded by JPAIHIEJ_00382 or JPAIHIEJ_01791.
- ATP [cytosol] + H2O [cytosol] + Nitrate [extracellular space] => ADP [cytosol] + H+ [cytosol] + Nitrate [cytosol] + Phosphate [cytosol]. NO3abc, encoded by JPAIHIEJ_00867.
- ATP [cytosol] + H2O [cytosol] + L-Phenylalanine [extracellular space] => ADP [cytosol] + H+ [cytosol] + L-Phenylalanine [cytosol] + Phosphate [cytosol]. PHEabc, encoded by JPAIHIEJ_00543 or JPAIHIEJ_01506.
- ATP [cytosol] + H2O [cytosol] + Raffinose [extracellular space] => ADP [cytosol] + H+ [cytosol] + Phosphate [cytosol] + Raffinose [cytosol]. Raffinose transport via ABC system (import), no gene assigned.
- ATP [cytosol] + H2O [cytosol] + L-Serine [extracellular space] => ADP [cytosol] + H+ [cytosol] + Phosphate [cytosol] + L-Serine [cytosol]. L-serine transport via ABC system, encoded by JPAIHIEJ_00543 or JPAIHIEJ_01506.
- ATP [cytosol] + H2O [cytosol] + L-Threonine [extracellular space] => ADP [cytosol] + H+ [cytosol] + Phosphate [cytosol] + L-Threonine [cytosol]. L-threonine transport via ABC system, encoded by JPAIHIEJ_00497 or JPAIHIEJ_00543 or JPAIHIEJ_01506.
- ATP [cytosol] + H2O [cytosol] + L-Tryptophan [extracellular space] => ADP [cytosol] + H+ [cytosol] + Phosphate [cytosol] + L-Tryptophan [cytosol]. TRPabc, encoded by JPAIHIEJ_00543 or JPAIHIEJ_01506.
- ATP [cytosol] + H2O [cytosol] + L-Tyrosine [extracellular space] => ADP [cytosol] + H+ [cytosol] + Phosphate [cytosol] + L-Tyrosine [cytosol]. TYRabc, encoded by JPAIHIEJ_00543 or JPAIHIEJ_01506.

Genes: JPAIHIEJ_00543, JPAIHIEJ_01506, JPAIHIEJ_00971, JPAIHIEJ_00972, JPAIHIEJ_01801, JPAIHIEJ_00382, JPAIHIEJ_01791, JPAIHIEJ_00867, JPAIHIEJ_00497